A KEGG organism pathway
Organism: Lactobacillus johnsonii N6.2 (Prokaryotes > Bacteria > Bacilli > Lactobacillus)
Derived from the reference map by orthology, which does not show that the pathway is active here.

## Genes
- eno (T285_06405): enolase [K01689; EC 4.2.1.11]
- eno (T285_04045): enolase [K01689; EC 4.2.1.11]
- eno (T285_04535): enolase [K01689; EC 4.2.1.11]
- T285_06395: exoribonuclease R [K12573; EC 3.1.13.1]
- T285_01430: DEAD/DEAH box helicase [K05592; EC 5.6.2.7]
- T285_04920: ATP-dependent DNA helicase RecQ [K03654; EC 5.6.2.4]
- T285_06600: phosphodiesterase [K18682; EC 3.1.-.-]
- T285_05710: Zn-dependent hydrolase [K12574; EC 3.1.-.-]
- T285_05785: ribonuclease J [K12574; EC 3.1.-.-]
- T285_07915: metallo-beta-lactamase [K12574; EC 3.1.-.-]
- T285_05380: 6-phosphofructokinase [K00850; EC 2.7.1.11]
- dnaK (T285_03965): molecular chaperone DnaK [K04043]
- groEL (T285_02260): molecular chaperone GroEL [K04077; EC 5.6.1.7]

Name of this pathway: RNA degradation - Lactobacillus johnsonii N6.2
KEGG pathway ljn03018
Class: Genetic Information Processing > Folding, sorting and degradation

The correct processing, quality control and turnover of cellular RNA molecules are critical to many aspects in the expression of genetic information. In eukaryotes, two major pathways of mRNA decay exist and both pathways are initiated by poly(A) shortening of the mRNA. In the 5' to 3' pathway, this is followed by decapping which then permits the 5' to 3' exonucleolytic degradation of transcripts. In the 3' to 5' pathway, the exosome, a large multisubunit complex, plays a key role. The exosome exists in archaeal cells, too. In bacteria, endoribonuclease E, a key enzyme involved in RNA decay and processing, organizes a protein complex called degradosome. RNase E or R interacts with the phosphate-dependent exoribonuclease polynucleotide phosphorylase, DEAD-box helicases, and additional factors in the RNA-degrading complex.
